One subsystem of AGORA2 Salmonella enterica subsp enterica serovar Montevideo str 414877, a genome-scale metabolic model of Salmonella enterica subsp enterica serovar Montevideo str 414877, version 2.01: 20 reactions and 29 genes.

1. N-Acetylneuraminate lyase, EC 4.1.3.3
   N-acetylneuraminate -> N-acetyl-D-mannosamine + Pyruvate  (cytosol)
   Genes: (WP_001029667.1 or SEEM877_RS24100) or (SEEM877_RS24100 or WP_001029667.1)
   Rhea 23299; KEGG R01811; MetaNetX MNXR95296

2. N-Acetyl-D-Mannosamine Kinase, EC 2.7.1.60
   N-acetyl-D-mannosamine + ATP -> N-acetyl-D-mannosamine 6-phosphate(2-) + ADP + proton  (cytosol)
   Genes: WP_000208972.1 or SEEM877_RS24115
   Rhea 25256; KEGG R02705; MetaNetX MNXR95805

3. N-acetylmannosamine 6-phosphate epimerase, EC 5.1.3.9
   N-acetyl-D-mannosamine 6-phosphate(2-) <-> N-acetyl-D-glucosamine 6-phosphate(2-)  (cytosol)
   Genes: SEEM877_RS23510 or SEEM877_RS24110 or WP_000054244.1 or WP_000054449.1
   MetaNetX MNXR81674

4. Phosphoacetylglucosamine Mutase, EC 5.4.2.3
   N-acetyl-D-glucosamine 6-phosphate(2-) <-> N-Acetyl-D-glucosamine 1-phosphate  (cytosol)
   Genes: SEEM877_RS36475 or WP_000816454.1
   MetaNetX MNXR95250

5. UDP-N-Acetylglucosamine Diphosphorylase, EC 2.7.7.23
   N-Acetyl-D-glucosamine 1-phosphate + proton + UTP -> Diphosphate + UDP-N-acetyl-alpha-D-glucosamine(2-)  (cytosol)
   Genes: 858313.3.3014_5_4.peg
   MetaNetX MNXR105033

6. UDP-N-acetylglucosamine 2-epimerase, EC 5.1.3.14
   UDP-N-acetyl-alpha-D-glucosamine(2-) <-> UDP-N-acetyl-D-mannosamine  (cytosol)
   Genes: SEEM877_RS42120
   MetaNetX MNXR55976

7. UDP-N-acetyl-D-mannosamine oxidoreductase, EC 1.1.1.336
   Water + 2 Nicotinamide adenine dinucleotide + UDP-N-acetyl-D-mannosamine -> 3 proton + 2 Nicotinamide adenine dinucleotide - reduced + UDP-N-acetyl-D-mannosaminouronate  (cytosol)
   Genes: WP_000011234.1 or SEEM877_RS42115
   MetaNetX MNXR55975

8. UDP-N-acetyl-D-glucosamine 2-epimerase (Hydrolysis), EC 3.2.1.183, 5.1.3.14, 5.1.3.7
   Water + UDP-N-acetyl-alpha-D-glucosamine(2-) <-> N-acetyl-D-mannosamine + proton + UDP  (cytosol)
   Genes: SEEM877_RS42120
   KEGG R00414; MetaNetX MNXR105025

9. N-Acetyl-D-mannosamine 6-phosphate hydrolase
   N-acetyl-D-mannosamine + hydrogenphosphate <-> N-acetyl-D-mannosamine 6-phosphate(2-) + Water  (cytosol)
   Genes: WP_000830105.1

10. UDP-N-Acetylglucosamine 4-Epimerase, EC 5.1.3.7
   UDP-N-acetyl-alpha-D-glucosamine(2-) <-> UDP-N-acetyl-D-galactosamine(2-)  (cytosol)
   Genes: SEEM877_RS40240 or (WP_001265465.1 or SEEM877_RS40240)
   MetaNetX MNXR55978

11. UDP-N-acetylglucosamine acyltransferase, EC 2.3.1.129
   (R)-3-Hydroxytetradecanoyl-[acyl-carrier protein] + UDP-N-acetyl-alpha-D-glucosamine(2-) <-> acyl carrier protein + UDP-3-O-(3-hydroxytetradecanoyl)-N-acetylglucosamine  (cytosol)
   Genes: WP_000565950.1 or SEEM877_RS35230
   MetaNetX MNXR38095

12. UDP-N-acetylglucosamine 1-carboxyvinyltransferase (EC 2.5.1.7)
   Phosphoenolpyruvate + UDP-N-acetyl-alpha-D-glucosamine(2-) <-> hydrogenphosphate + UDP-N-acetyl-3-O-(1-carboxyvinyl)-D-glucosamine  (cytosol)
   Genes: WP_000357288.1 or SEEM877_RS24260
   MetaNetX MNXR55980

13. N-Acetylglucosamine-6-Phosphate Deacetylase, EC 3.5.1.25
   N-acetyl-D-glucosamine 6-phosphate(2-) + Water -> Acetate + D-Glucosamine 6-phosphate  (cytosol)
   Genes: WP_000271186.1 or SEEM877_RS42685
   Rhea 22939; KEGG R02059; MetaNetX MNXR95528

14. Glucosamine-6-Phosphate Deaminase, EC 3.5.99.6
   D-Glucosamine 6-phosphate + Water -> D-Fructose 6-phosphate + Ammonium  (cytosol)
   Genes: WP_001237059.1 or SEEM877_RS42680
   Rhea 12175; KEGG R00765; MetaNetX MNXR99905

15. Glutamine-Fructose-6-Phosphate Transaminase, EC 2.6.1.16
   D-Fructose 6-phosphate + L-glutamine -> D-Glucosamine 6-phosphate + L-glutamate  (cytosol)
   Genes: 858313.3.2509.peg
   MetaNetX MNXR100107

16. Hexosaminidase, EC 3.2.1.52
   N,N-diacetylchitobiose + Water <-> 2 N-acetyl-D-glucosamine  (cytosol)
   Genes: WP_000529340.1
   MetaNetX MNXR5635

17. N-Acetylglucosamine Kinase, EC 2.7.1.59
   N-acetyl-D-glucosamine + ATP -> N-acetyl-D-glucosamine 6-phosphate(2-) + ADP + proton  (cytosol)
   Rhea 17420; KEGG R01201; MetaNetX MNXR95249

18. CDPglucose 4,6-hydro-lyase, EC 4.2.1.45
   CDPglucose -> CDP-4-dehydro-6-deoxy-D-glucose + Water  (cytosol)
   Genes: WP_001115217.1 or SEEM877_RS40170
   MetaNetX MNXR15051

19. UDPglucosamine 4-epimerase
   UDP-glucosamine <-> UDP-galactosamine  (cytosol)
   Genes: WP_001265465.1 or SEEM877_RS40240

20. Hexokinase (D-Glucosamine:ATP), EC 2.7.1.1, 2.7.1.8
   ATP + D-Glucosamine -> ADP + D-Glucosamine 6-phosphate + proton  (cytosol)
   Rhea 10951; KEGG R01961; MetaNetX MNXR100613

Subsystem: Aminosugar metabolism